# Cardiolipin Biosynthesis CL(18:0/20:0/20:4(5Z,8Z,11Z,14Z)/20:4(8Z,11Z,14Z,17Z)) (SMP0084704, PW085722)

Organism: Caenorhabditis elegans
Category: Metabolic

## Description
Cardiolipin (CL) is an important component of the inner mitochondrial membrane where it constitutes about 20% of the total lipid composition. It is essential for the optimal function of numerous enzymes that are involved in mitochondrial energy metabolism (Wikipedia). Cardiolipin biosynthesis occurs mainly in the mitochondria, but there also exists an alternative synthesis route for CDP-diacylglycerol that takes place in the endoplasmic reticulum. This second route may supplement this pathway. All membrane-localized enzymes are coloured dark green in the image. First, dihydroxyacetone phosphate (or glycerone phosphate) from glycolysis is used by the cytosolic enzyme glycerol-3-phosphate dehydrogenase [NAD(+)] to synthesize sn-glycerol 3-phosphate. Second, the mitochondrial outer membrane enzyme glycerol-3-phosphate acyltransferase esterifies an acyl-group to the sn-1 position of sn-glycerol 3-phosphate to form 1-acyl-sn-glycerol 3-phosphate (lysophosphatidic acid or LPA). Third, the enzyme 1-acyl-sn-glycerol-3-phosphate acyltransferase converts LPA into phosphatidic acid (PA or 1,2-diacyl-sn-glycerol 3-phosphate) by esterifying an acyl-group to the sn-2 position of the glycerol backbone. PA is then transferred to the inner mitochondrial membrane to continue cardiolipin synthesis. Fourth, magnesium-dependent phosphatidate cytidylyltransferase catalyzes the conversion of PA into CDP-diacylglycerol. Fifth, CDP-diacylglycerol--glycerol-3-phosphate 3-phosphatidyltransferase synthesizes phosphatidylglycerophosphate (PGP). Sixth, phosphatidylglycerophosphatase and protein-tyrosine phosphatase dephosphorylates PGP to form phosphatidylglycerol (PG). Last, cardiolipin synthase catalyzes the synthesis of cardiolipin by transferring a phosphatidyl group from a second CDP-diacylglycerol to PG.

## Steps
1. NADH + Dihydroxyacetone phosphate + Hydrogen Ion => NAD + Glycerol 3-phosphate; enzyme: Glycerol-3-phosphate dehydrogenase [NAD(+)], cytoplasmic (gpdh-2)
2. Stearoyl-CoA + Glycerol 3-phosphate => Coenzyme A + LPA(18:0/0:0); enzyme: Probable glycerol-3-phosphate acyltransferase, mitochondrial (acl-6)
3. Eicosanoyl-CoA + LPA(18:0/0:0) => Coenzyme A + PA(18:0/20:0); enzyme: Putative 1-acyl-sn-glycerol-3-phosphate acyltransferase acl-1 (acl-1)
4. Transport: PA(18:0/20:0) [Mitochondrial Outer Membrane] => PA(18:0/20:0) [Mitochondrial Inner Membrane]
5. PA(18:0/20:0) + Cytidine triphosphate => CDP-DG(18:0/20:0) + Pyrophosphate; enzyme: Phosphatidate cytidylyltransferase (cdgs-1); EC 2.7.7.41
6. CDP-DG(18:0/20:0) + Glycerol 3-phosphate => Cytidine monophosphate + PGP(18:0/20:0); enzyme: CDP-diacylglycerol--glycerol-3-phosphate 3-phosphatidyltransferase (pgs-1); EC 2.7.8.5
7. Water + PGP(18:0/20:0) => PG(18:0/20:0) + Phosphate; enzyme: Uncharacterized protein (F13D11.3)
8. PG(18:0/20:0) + CDP-DG(20:4(5Z,8Z,11Z,14Z)/20:4(8Z,11Z,14Z,17Z)) => Cytidine monophosphate + CL(18:0/20:0/20:4(5Z,8Z,11Z,14Z)/20:4(8Z,11Z,14Z,17Z)); enzyme: Probable cardiolipin synthase (CMP-forming) (crls-1)

## Linked pathways
Glycolysis via Dihydroxyacetone phosphate

## Proteins
Probable glycerol-3-phosphate dehydrogenase 2 (gpdh-2, P34517); Probable cardiolipin synthase (CMP-forming) (crls-1, O01916); Uncharacterized protein (F13D11.3, Q19388); CDP-diacylglycerol--glycerol-3-phosphate 3-phosphatidyltransferase (pgs-1, Q9BL79); Phosphatidate cytidylyltransferase (cdgs-1, P53439); Putative 1-acyl-sn-glycerol-3-phosphate acyltransferase acl-1 (acl-1, Q93841); Probable glycerol-3-phosphate acyltransferase, mitochondrial (acl-6, Q22949)

## Metabolites
CDP-DG(18:0/20:0); CDP-DG(20:4(5Z,8Z,11Z,14Z)/20:4(8Z,11Z,14Z,17Z)); CL(18:0/20:0/20:4(5Z,8Z,11Z,14Z)/20:4(8Z,11Z,14Z,17Z)); Coenzyme A; Cytidine monophosphate; Cytidine triphosphate; Dihydroxyacetone phosphate; Eicosanoyl-CoA; Glycerol 3-phosphate; Hydrogen Ion; LPA(18:0/0:0); NAD; NADH; PA(18:0/20:0); PG(18:0/20:0); PGP(18:0/20:0); Phosphate; Pyrophosphate; Stearoyl-CoA; Water